Galactose metabolism in Treponema denticola ATCC 33521
Subsystem of AGORA2 Treponema denticola ATCC 33521, a genome-scale metabolic model of Treponema denticola ATCC 33521, version 2.01. It holds 4 reactions and 6 genes.

reaction | equation | compartment | EC | gene rule | PMID
UTP-Glucose-1-Phosphate Uridylyltransferase | D-Glucose 1-phosphate + proton + UTP <-> Diphosphate + UDPglucose | cytosol | 2.7.7.9 | - | -
UDPglucose 4-Epimerase | UDPglucose <-> UDP-D-galactose(2-) | cytosol | 5.1.3.2 | HMPREF9735_RS08045 or HMPREF9735_RS06515 | -
b-galactosidase | Water + Lactose -> D-Galactose + D-glucose | cytosol | 3.2.1.23 | HMPREF9735_RS06640 | -
Galactokinase | ATP + D-Galactose -> ADP + D-galactopyranose 1-phosphate + proton | cytosol | 2.7.1.6 | HMPREF9735_RS04300 or HMPREF9735_RS04680 or HMPREF9735_RS12495 | -

Genes: HMPREF9735_RS04300, HMPREF9735_RS04680, HMPREF9735_RS12495, HMPREF9735_RS06640, HMPREF9735_RS08045, HMPREF9735_RS06515